Aminobenzoate degradation in Mycobacterium avium (strain 104)
Subsystem of Path2Models BMID000000140977, a genome-scale metabolic model of Mycobacterium avium (strain 104). It holds 14 reactions and 95 genes.
The model assigns no subsystems; reactions are grouped by the KEGG pathway of their KEGG reaction, so a group may be only a fragment of its pathway. Arrows are two-way because the pipeline did not curate directions.

1. (S)-3-Hydroxybutanoyl-CoA hydro-lyase, EC 4.2.1.-, 4.2.1.116, 4.2.1.17, 4.2.1.55
   H2O + crotonoyl-CoA(4-) <-> (S)-3-hydroxybutanoyl-CoA(4-)  (intracellular)
   Genes: MAV_0247 or MAV_0610 or MAV_0643 or MAV_0670 or MAV_0981 or MAV_1028 or MAV_1087 or MAV_1195 or MAV_1196 or MAV_1283 or MAV_1678 or MAV_3307 or MAV_3574 or MAV_3689 or MAV_3904 or MAV_4497 or MAV_4499 or MAV_4534 or MAV_4694 or MAV_4951 or MetaCyc_GH3Y_148_MONOMER or MetaCyc_GH3Y_867_MONOMER or MetaCyc_GH3Y_967_MONOMER or MetaCyc_GH3Y_1060_MONOMER or MetaCyc_GH3Y_1581_MONOMER or MetaCyc_GH3Y_1582_MONOMER or MetaCyc_GH3Y_1583_MONOMER or MetaCyc_GH3Y_1585_MONOMER or MetaCyc_GH3Y_1811_MONOMER or MetaCyc_GH3Y_1818_MONOMER or MetaCyc_GH3Y_1849_MONOMER or MetaCyc_GH3Y_1898_MONOMER or MetaCyc_GH3Y_1939_MONOMER or MetaCyc_GH3Y_2551_MONOMER or MetaCyc_GH3Y_2558_MONOMER or MetaCyc_GH3Y_2601_MONOMER or MetaCyc_GH3Y_2609_MONOMER or MetaCyc_GH3Y_2641_MONOMER or MetaCyc_GH3Y_2740_MONOMER or MetaCyc_GH3Y_2835_MONOMER or MetaCyc_GH3Y_2950_MONOMER or MetaCyc_GH3Y_2954_MONOMER or MetaCyc_GH3Y_2982_MONOMER or MetaCyc_GH3Y_3524_MONOMER or MetaCyc_GH3Y_3942_MONOMER or MetaCyc_GH3Y_4718_MONOMER or MetaCyc_GH3Y_4960_MONOMER or MetaCyc_GH3Y_5085_MONOMER or MetaCyc_GH3Y_5087_MONOMER
   KEGG R03026

2. R07833, EC 2.3.1.-
   CoA + 3-hydroxy-5- oxohexanoyl-CoA <-> acetyl-CoA(4-) + (S)-3-hydroxybutanoyl-CoA(4-)  (intracellular)
   Genes: MAV_1402 or MAV_2584 or MAV_4165 or MAV_4941
   KEGG R07833

3. 4-Nitrophenyl phosphate phosphohydrolase, EC 3.1.3.1, 3.1.3.2, 3.1.3.41
   H2O + 4-nitrophenyl phosphate <-> H(+) + 4-nitrophenolate + phosphate  (intracellular)
   Genes: MAV_4287
   KEGG R03024

4. R07697, EC 1.14.-.-
   boric acid + phenol <-> phenylboronic acid + dioxygen  (intracellular)
   Genes: MAV_0011 or MAV_0358 or MAV_0538 or MAV_0723 or MAV_0916 or MAV_1404 or MAV_1609 or MAV_1734 or MAV_1940 or MAV_1950 or MAV_2138 or MAV_2156 or MAV_2174 or MAV_2548 or MAV_2572 or MAV_2822 or MAV_2931 or MAV_2968 or MAV_3106 or MAV_3927 or MAV_5160
   KEGG R07697

5. R06851, EC 1.14.13.-
   H2O + NADP(+) + benzene-1,2,4-triol <-> H(+) + hydroquinone + dioxygen + NADPH  (intracellular)
   Genes: MAV_0340 or MAV_2189 or MAV_3425 or MAV_3809 or MAV_5241
   KEGG R06851

6. R05265, EC 1.14.-.-
   3 H(+) + 2-hydroxy-4-nitrophenolate + dioxygen <-> nitrite + H2O + benzene-1,2,4-triol  (intracellular)
   Genes: MAV_0011 or MAV_0358 or MAV_0538 or MAV_0723 or MAV_0916 or MAV_1404 or MAV_1609 or MAV_1734 or MAV_1940 or MAV_1950 or MAV_2138 or MAV_2156 or MAV_2174 or MAV_2548 or MAV_2572 or MAV_2822 or MAV_2931 or MAV_2968 or MAV_3106 or MAV_3927 or MAV_5160
   KEGG R05265

7. nitrobenzene 1,2-dioxygenase, EC 1.14.-.-
   H(+) + dioxygen + nitrobenzene <-> nitrite + catechol  (intracellular)
   Genes: MAV_0011 or MAV_0358 or MAV_0538 or MAV_0723 or MAV_0916 or MAV_1404 or MAV_1609 or MAV_1734 or MAV_1940 or MAV_1950 or MAV_2138 or MAV_2156 or MAV_2174 or MAV_2548 or MAV_2572 or MAV_2822 or MAV_2931 or MAV_2968 or MAV_3106 or MAV_3927 or MAV_5160
   KEGG R07706

8. aniline dioxygenase, EC 1.14.-.-
   dioxygen + aniline <-> NH4(+) + catechol  (intracellular)
   Genes: MAV_0011 or MAV_0358 or MAV_0538 or MAV_0723 or MAV_0916 or MAV_1404 or MAV_1609 or MAV_1734 or MAV_1940 or MAV_1950 or MAV_2138 or MAV_2156 or MAV_2174 or MAV_2548 or MAV_2572 or MAV_2822 or MAV_2931 or MAV_2968 or MAV_3106 or MAV_3927 or MAV_5160
   KEGG R07700

9. Acylamide aminohydrolase, EC 3.5.1.13, 3.5.1.4, 3.5.5.1
   H2O + benzamide <-> NH4(+) + benzoate  (intracellular)
   Genes: MAV_1414 or MAV_2032
   KEGG R05590

10. Benzoyl phosphate phosphohydrolase, EC 3.6.1.7
   H2O + Benzoyl phosphate <-> 2 H(+) + benzoate + phosphate  (intracellular)
   Genes: MAV_3779
   KEGG R01421

11. R07836, EC 1.14.13.-
   H2O + NADP(+) + Thiobenzamide S-oxide <-> H(+) + Thiobenzamide + dioxygen + NADPH  (intracellular)
   Genes: MAV_0175
   KEGG R07836

12. R07837, EC 1.14.13.-
   H2O + NADP(+) + Thiobenzamide S,S-dioxide <-> H(+) + dioxygen + NADPH + Thiobenzamide S-oxide  (intracellular)
   Genes: MAV_0175
   KEGG R07837

13. R07828, EC 6.2.1.-
   H(+) + cyclopropanecarboxylate + CoA + ATP <-> ADP + phosphate + Cyclopropanecarboxyl-CoA  (intracellular)
   Genes: MAV_0972 or MAV_1899 or MAV_2116 or MAV_2951 or MAV_3221 or MAV_3658
   KEGG R07828

14. R05420, EC 3.1.1.-, 3.1.1.92
   H2O + 4-sulfomuconolactone <-> H(+) + maleylacetate + HSO(3)(-)  (intracellular)
   Genes: MAV_0369 or MAV_1798 or MAV_3814 or MAV_4953 or MAV_4954
   KEGG R05420

Genes: MAV_0247, MAV_0610, MAV_0643, MAV_0670, MAV_0981, MAV_1028, MAV_1087, MAV_1195, MAV_1196, MAV_1283, MAV_1678, MAV_3307, MAV_3574, MAV_3689, MAV_3904, MAV_4497, MAV_4499, MAV_4534, MAV_4694, MAV_4951, MetaCyc_GH3Y_148_MONOMER, MetaCyc_GH3Y_867_MONOMER, MetaCyc_GH3Y_967_MONOMER, MetaCyc_GH3Y_1060_MONOMER, MetaCyc_GH3Y_1581_MONOMER, MetaCyc_GH3Y_1582_MONOMER, MetaCyc_GH3Y_1583_MONOMER, MetaCyc_GH3Y_1585_MONOMER, MetaCyc_GH3Y_1811_MONOMER, MetaCyc_GH3Y_1818_MONOMER, MetaCyc_GH3Y_1849_MONOMER, MetaCyc_GH3Y_1898_MONOMER, MetaCyc_GH3Y_1939_MONOMER, MetaCyc_GH3Y_2551_MONOMER, MetaCyc_GH3Y_2558_MONOMER, MetaCyc_GH3Y_2601_MONOMER, MetaCyc_GH3Y_2609_MONOMER, MetaCyc_GH3Y_2641_MONOMER, MetaCyc_GH3Y_2740_MONOMER, MetaCyc_GH3Y_2835_MONOMER, MetaCyc_GH3Y_2950_MONOMER, MetaCyc_GH3Y_2954_MONOMER, MetaCyc_GH3Y_2982_MONOMER, MetaCyc_GH3Y_3524_MONOMER, MetaCyc_GH3Y_3942_MONOMER, MetaCyc_GH3Y_4718_MONOMER, MetaCyc_GH3Y_4960_MONOMER, MetaCyc_GH3Y_5085_MONOMER, MetaCyc_GH3Y_5087_MONOMER, MAV_0340, MAV_2189, MAV_3425, MAV_3809, MAV_5241, MAV_4287, MAV_0011, MAV_0358, MAV_0538, MAV_0723, MAV_0916, MAV_1404, MAV_1609, MAV_1734, MAV_1940, MAV_1950, MAV_2138, MAV_2156, MAV_2174, MAV_2548, MAV_2572, MAV_2822, MAV_2931, MAV_2968, MAV_3106, MAV_3927, MAV_5160, MAV_3779, MAV_0175, MAV_1414, MAV_2032, MAV_0972, MAV_1899, MAV_2116, MAV_2951, MAV_3221, MAV_3658, MAV_1402, MAV_2584, MAV_4165, MAV_4941, MAV_0369, MAV_1798, MAV_3814, MAV_4953, MAV_4954